Path2Models BMID000000140853: Fatty acid degradation
Organism: Solibacter usitatus (strain Ellin6076)
23 reactions and 54 genes.
The model assigns no subsystems; reactions are grouped by the KEGG pathway of their KEGG reaction, so a group may be only a fragment of its pathway. Arrows are two-way because the pipeline did not curate directions.

1. Butanoyl-CoA:oxygen 2-oxidoreductase (MNXR54960_i), EC 1.3.3.6, 1.3.8.1, 1.3.8.7, 1.3.99.-, 1.3.99.2, 1.3.99.3
   H(+) + crotonoyl-CoA(4-) + FADH2 <=> H(+) + butanoyl-CoA + FAD  (intracellular)
   Genes: Acid_5310
   KEGG R01175

2. butanoyl-CoA:acetyl-CoA C-butanoyltransferase (MNXR343_i), EC 2.3.1.155, 2.3.1.16, 2.3.1.9
   CoA + 3-oxohexanoyl-CoA <=> acetyl-CoA(4-) + butanoyl-CoA  (intracellular)
   Genes: Acid_0251 or Acid_5545 or Acid_5695
   KEGG R01177

3. Hexanoyl-CoA:acetyl-CoA C-acyltransferase (MNXR344_i), EC 2.3.1.155, 2.3.1.16, 2.3.1.9
   CoA + 3-oxooctanoyl-CoA <=> acetyl-CoA(4-) + hexanoyl-CoA  (intracellular)
   Genes: Acid_0251 or Acid_5545 or Acid_5695
   KEGG R04747

4. Octanoyl-CoA:acetyl-CoA C-acyltransferase (MNXR345_i), EC 2.3.1.155, 2.3.1.16, 2.3.1.9
   CoA + 3-oxodecanoyl-CoA <=> acetyl-CoA(4-) + octanoyl-CoA(4-)  (intracellular)
   Genes: Acid_0251 or Acid_5545 or Acid_5695
   KEGG R03778

5. Decanoyl-CoA:acetyl-CoA C-acyltransferase (MNXR346_i), EC 2.3.1.155, 2.3.1.16, 2.3.1.9
   CoA + 3-oxolauroyl-CoA <=> acetyl-CoA(4-) + decanoyl-CoA  (intracellular)
   Genes: Acid_0251 or Acid_5545 or Acid_5695
   KEGG R04742

6. Lauroyl-CoA:acetyl-CoA C-acyltransferase (MNXR347_i), EC 2.3.1.155, 2.3.1.16, 2.3.1.9
   CoA + 3-oxotetradecanoyl-CoA <=> acetyl-CoA(4-) + lauroyl-CoA(4-)  (intracellular)
   Genes: Acid_0251 or Acid_5545 or Acid_5695
   KEGG R03858

7. myristoyl-CoA:acetylCoA C-myristoyltransferase (MNXR348_i), EC 2.3.1.155, 2.3.1.16, 2.3.1.9
   CoA + 3-oxopalmitoyl-CoA(4-) <=> acetyl-CoA(4-) + myristoyl-CoA(4-)  (intracellular)
   Genes: Acid_0251 or Acid_5545 or Acid_5695
   KEGG R03991

8. Hexanoyl-CoA:(acceptor) 2,3-oxidoreductase (MNXR54961_i), EC 1.3.3.6, 1.3.8.1, 1.3.8.7, 1.3.8.8, 1.3.99.-, 1.3.99.13, 1.3.99.2, 1.3.99.3
   H(+) + FADH2 + trans-hex-2-enoyl-CoA <=> H(+) + hexanoyl-CoA + FAD  (intracellular)
   Genes: Acid_5310
   KEGG R04751

9. Long-chain-fatty-acid:[acyl-carrier-protein] ligase (AMP-forming) (MNXR59248_i), EC 6.2.1.20
   ATP + oleate + holo-[acyl-carrier protein] <=> diphosphate(3-) + AMP + acyl-[acyl-carrier protein]  (intracellular)
   Genes: Acid_0587
   KEGG R01406

10. Palmitate:CoA ligase (AMP-forming) (MNXR2003_i), EC 6.2.1.12, 6.2.1.3
   diphosphate(3-) + AMP + palmitoyl-CoA <=> palmitate + CoA + ATP  (intracellular)
   Genes: Acid_1327 or Acid_5700 or Acid_7444
   KEGG R01280

11. Glutaryl-CoA:(acceptor) 2,3-oxidoreductase (decarboxylating) (MNXR55598_i), EC 1.3.8.6, 1.3.99.7
   H(+) + CO(2) + crotonoyl-CoA(4-) + FADH2 <=> 2 H(+) + glutaryl-CoA(5-) + FAD  (intracellular)
   Genes: Acid_0040
   KEGG R02487

12. (S)-3-Hydroxybutanoyl-CoA hydro-lyase (MNXR1863_i), EC 4.2.1.-, 4.2.1.116, 4.2.1.17, 4.2.1.55
   H2O + crotonoyl-CoA(4-) <=> (S)-3-hydroxybutanoyl-CoA(4-)  (intracellular)
   Genes: Acid_6224
   KEGG R03026

13. (S)-3-Hydroxybutanoyl-CoA:NAD+ oxidoreductase (MNXR2899_i), EC 1.1.1.157, 1.1.1.211, 1.1.1.35
   H(+) + NADH(2-) + acetoacetyl-CoA(4-) <=> (S)-3-hydroxybutanoyl-CoA(4-) + NAD(+)  (intracellular)
   Genes: Acid_5546 or Acid_5696
   KEGG R01975

14. (S)-hydroxyhexanoyl-CoA:NAD+ oxidoreductase (MNXR2901_i), EC 1.1.1.211, 1.1.1.35
   H(+) + NADH(2-) + 3-oxohexanoyl-CoA <=> (S)-3-hydroxyhexanoyl-CoA + NAD(+)  (intracellular)
   Genes: Acid_5546 or Acid_5696
   KEGG R04748

15. (S)-hydroxyoctanoyl-CoA:NAD+ oxidoreductase (MNXR2902_i), EC 1.1.1.211, 1.1.1.35
   H(+) + NADH(2-) + 3-oxooctanoyl-CoA <=> (S)-3-hydroxyoctanoyl-CoA + NAD(+)  (intracellular)
   Genes: Acid_5546 or Acid_5696
   KEGG R04745

16. (S)-hydroxydecanoyl-CoA:NAD+ oxidoreductase (MNXR2903_i), EC 1.1.1.211, 1.1.1.35
   H(+) + NADH(2-) + 3-oxodecanoyl-CoA <=> (S)-3-hydroxydecanoyl-CoA + NAD(+)  (intracellular)
   Genes: Acid_5546 or Acid_5696
   KEGG R04743

17. (S)-Hydroxydecanoyl-CoA hydro-lyase (MNXR1868_i), EC 4.2.1.17, 4.2.1.74
   H2O + trans-dec-2-enoyl-CoA <=> (S)-3-hydroxydecanoyl-CoA  (intracellular)
   Genes: MetaCyc_GHSK_258_MONOMER or MetaCyc_GHSK_4464_MONOMER or MetaCyc_GHSK_6269_MONOMER or MetaCyc_GHSK_7409_MONOMER
   KEGG R04744

18. (S)-3-hydroxydodecanoyl-CoA:NAD+ oxidoreductase (MNXR2904_i), EC 1.1.1.211, 1.1.1.35
   H(+) + NADH(2-) + 3-oxolauroyl-CoA <=> (S)-3-hydroxylauroyl-CoA + NAD(+)  (intracellular)
   Genes: Acid_5546 or Acid_5696
   KEGG R04741

19. primary_alcohol:NAD+ oxidoreductase (MNXR5765_i), EC 1.1.1.1, 1.1.1.71
   H(+) + NADH(2-) + aldehyde <=> NAD(+) + a primary alcohol  (intracellular)
   Genes: Acid_1558 or Acid_5165 or Acid_7928 or MetaCyc_GHSK_1275_MONOMER or MetaCyc_GHSK_1276_MONOMER or MetaCyc_GHSK_1573_MONOMER or MetaCyc_GHSK_2247_MONOMER or MetaCyc_GHSK_2466_MONOMER or MetaCyc_GHSK_2605_MONOMER or MetaCyc_GHSK_2888_MONOMER or MetaCyc_GHSK_3025_MONOMER or MetaCyc_GHSK_3258_MONOMER or MetaCyc_GHSK_3334_MONOMER or MetaCyc_GHSK_4301_MONOMER or MetaCyc_GHSK_4491_MONOMER or MetaCyc_GHSK_4557_MONOMER or MetaCyc_GHSK_4965_MONOMER or MetaCyc_GHSK_5206_MONOMER or MetaCyc_GHSK_5426_MONOMER or MetaCyc_GHSK_5642_MONOMER or MetaCyc_GHSK_5878_MONOMER or MetaCyc_GHSK_6357_MONOMER or MetaCyc_GHSK_7481_MONOMER or MetaCyc_GHSK_7586_MONOMER or MetaCyc_GHSK_7981_MONOMER
   KEGG R00623, R07326

20. (S)-3-Hydroxytetradecanoyl-CoA:NAD+ oxidoreductase (MNXR2905_i), EC 1.1.1.211, 1.1.1.35
   H(+) + NADH(2-) + 3-oxotetradecanoyl-CoA <=> (S)-3-hydroxytetradecanoyl-CoA + NAD(+)  (intracellular)
   Genes: Acid_5546 or Acid_5696
   KEGG R04739

21. Aldehyde:NAD+ oxidoreductase (MNXR5569_i), EC 1.2.1.3, 1.2.1.5
   H2O + aldehyde + NAD(+) <=> 2 H(+) + NADH(2-) + fatty acid anion  (intracellular)
   Genes: Acid_0968 or Acid_1786 or Acid_5088 or MetaCyc_GHSK_386_MONOMER or MetaCyc_GHSK_973_MONOMER or MetaCyc_GHSK_1345_MONOMER or MetaCyc_GHSK_2101_MONOMER or MetaCyc_GHSK_5129_MONOMER or MetaCyc_GHSK_6587_MONOMER or MetaCyc_GHSK_1809_MONOMER
   KEGG R00538, R00631

22. aldehyde:acceptor oxidoreductase (MNXR56228_i), EC 1.2.99.3, 1.2.99.6, 1.2.99.7
   H2O + aldehyde + an oxidized electron acceptor <=> H(+) + AH2 + fatty acid anion  (intracellular)
   Genes: MetaCyc_GHSK_2951_MONOMER or MetaCyc_GHSK_7270_MONOMER or MetaCyc_GHSK_6779_MONOMER
   KEGG R00544, R00638

23. (S)-3-Hydroxyhexadecanoyl-CoA:NAD+ oxidoreductase (MNXR2906_i), EC 1.1.1.211, 1.1.1.35
   H(+) + NADH(2-) + 3-oxopalmitoyl-CoA(4-) <=> NAD(+) + (S)-3-hydroxypalmitoyl-CoA  (intracellular)
   Genes: Acid_5546 or Acid_5696
   KEGG R04737